SRR9275076.asm1 (Gibbons-Lab/2021_microbiome_course_data): Glycerophospholipid metabolism
Organism: an organism or community that the file does not name
88 reactions and 9 genes.
The model file names no subsystems; reactions are grouped by the subsystem or pathway that their identifiers have in BiGG, VMH, KEGG or MetaCyc, so a group may be only a fragment of its pathway.

- 2-Acyl-sn-glycero-3-phosphoethanolamine (n-C12:0) + ATP + Dodecanoate (n-C12:0) => AMP + Phosphatidylethanolamine (didodecanoyl, n-C12:0) + Diphosphate in the cytosol. 2-acyl-glycerophospho-ethanolamine acyltransferase (n-C12:0), encoded by k141_32_89.
- 2-Acyl-sn-glycero-3-phosphoethanolamine (n-C14:0) + ATP + Tetradecanoate (n-C14:0) => AMP + Phosphatidylethanolamine (ditetradecanoyl, n-C14:0) + Diphosphate in the cytosol. 2-acyl-glycerophospho-ethanolamine acyltransferase (n-C14:0), encoded by k141_32_89.
- 2-Acyl-sn-glycero-3-phosphoethanolamine (n-C16:0) + ATP + Hexadecanoate (n-C16:0) => AMP + Phosphatidylethanolamine (dihexadecanoyl, n-C16:0) + Diphosphate in the cytosol. 2-acyl-glycerophospho-ethanolamine acyltransferase (n-C16:0) (EC 2.3.1.40), encoded by k141_32_89.
- 2-Acyl-sn-glycero-3-phosphoethanolamine (n-C18:0) + ATP + Octadecanoate (n-C18:0) => AMP + Phosphatidylethanolamine (dioctadecanoyl, n-C18:0) + Diphosphate in the cytosol. 2-acyl-glycerophospho-ethanolamine acyltransferase (n-C18:0) (EC 2.3.1.40), encoded by k141_32_89.
- 2-Acyl-sn-glycero-3-phosphoethanolamine (n-C18:1) + ATP + Octadecenoate (n-C18:1) => AMP + Phosphatidylethanolamine (dioctadec-11-enoyl, n-C18:1) + Diphosphate in the cytosol. 2-acyl-glycerophospho-ethanolamine acyltransferase (n-C18:1), encoded by k141_32_89.
- 2-Acyl-sn-glycero-3-phosphoglycerol (n-C12:0) + ATP + Dodecanoate (n-C12:0) => AMP + Phosphatidylglycerol (didodecanoyl, n-C12:0) + Diphosphate in the cytosol. 2-acyl-glycerophospho-glycerol acyltransferase (n-C12:0), encoded by k141_32_89.
- 2-Acyl-sn-glycero-3-phosphoglycerol (n-C14:0) + ATP + Tetradecanoate (n-C14:0) => AMP + Phosphatidylglycerol (ditetradecanoyl, n-C14:0) + Diphosphate in the cytosol. 2-acyl-glycerophospho-glycerol acyltransferase (n-C14:0), encoded by k141_32_89.
- 2-Acyl-sn-glycero-3-phosphoglycerol (n-C16:0) + ATP + Hexadecanoate (n-C16:0) => AMP + Phosphatidylglycerol (dihexadecanoyl, n-C16:0) + Diphosphate in the cytosol. 2-acyl-glycerophospho-glycerol acyltransferase (n-C16:0), encoded by k141_32_89.
- 2 Phosphatidylglycerol (dihexadecanoyl, n-C16:0) <=> Cardiolipin (tetrahexadecanoyl, n-C16:0) + Glycerol in the cytosol. Cardiolipin synthase (n-C16:0), no gene assigned.
- CDP-1,2-dihexadecanoylglycerol + Phosphatidylglycerol (dihexadecanoyl, n-C16:0) <=> Cardiolipin (tetrahexadecanoyl, n-C16:0) + CMP + H+ in the cytosol. CLS, no gene assigned.
- 2-Acyl-sn-glycero-3-phosphoglycerol (n-C18:0) + ATP + Octadecanoate (n-C18:0) => AMP + Phosphatidylglycerol (dioctadecanoyl, n-C18:0) + Diphosphate in the cytosol. 2-acyl-glycerophospho-glycerol acyltransferase (n-C18:0), encoded by k141_32_89.
- 2-Acyl-sn-glycero-3-phosphoglycerol (n-C18:1) + ATP + Octadecenoate (n-C18:1) => AMP + Phosphatidylglycerol (dioctadec-11-enoyl, n-C18:1) + Diphosphate in the cytosol. 2-acyl-glycerophospho-glycerol acyltransferase (n-C18:1), encoded by k141_32_89.
- 1,2-Diacyl-sn-glycerol (ditetradecanoyl, n-C14:0) + ATP => ADP + H+ + 1,2-ditetradecanoyl-sn-glycerol 3-phosphate in the cytosol. Diacylglycerol kinase (n-C14:0), no gene assigned.
- CTP + H+ + 1,2-ditetradecanoyl-sn-glycerol 3-phosphate => CDP-1,2-ditetradecanoylglycerol + Diphosphate in the cytosol. CDP-diacylglycerol synthetase (n-C14:0) (EC 2.7.7.41), encoded by k141_22_135.
- CDP-1,2-ditetradecanoylglycerol + Glycerol 3-phosphate => CMP + H+ + Phosphatidylglycerophosphate (ditetradecanoyl, n-C14:0) in the cytosol. Phosphatidylglycerol synthase (n-C14:0), encoded by k141_22_146 or k141_27_58.
- 1,2-Diacyl-sn-glycerol (ditetradec-7-enoyl, n-C14:1) + ATP => ADP + H+ + 1,2-ditetradec-7-enoyl-sn-glycerol 3-phosphate in the cytosol. Diacylglycerol kinase (n-C14:1), no gene assigned.
- CTP + H+ + 1,2-ditetradec-7-enoyl-sn-glycerol 3-phosphate => CDP-1,2-ditetradec-7-enoylglycerol + Diphosphate in the cytosol. CDP-diacylglycerol synthetase (n-C14:1) (EC 2.7.7.41), encoded by k141_22_135.
- CDP-1,2-ditetradec-7-enoylglycerol + Glycerol 3-phosphate => CMP + H+ + Phosphatidylglycerophosphate (ditetradec-7-enoyl, n-C14:1) in the cytosol. Phosphatidylglycerol synthase (n-C14:1), encoded by k141_22_146 or k141_27_58.
- 1,2-Diacyl-sn-glycerol (dihexadecanoyl, n-C16:0) + ATP => ADP + H+ + 1,2-dihexadecanoyl-sn-glycerol 3-phosphate in the cytosol. Diacylglycerol kinase (n-C16:0) (EC 2.7.1.107), encoded by k141_37_172.
- CTP + H+ + 1,2-dihexadecanoyl-sn-glycerol 3-phosphate => CDP-1,2-dihexadecanoylglycerol + Diphosphate in the cytosol. CDP-diacylglycerol synthetase (n-C16:0) (EC 2.7.7.41), encoded by k141_22_135.
- CDP-1,2-dihexadecanoylglycerol + H2O => CMP + 2 H+ + 1,2-dihexadecanoyl-sn-glycerol 3-phosphate in the cytosol. CDP-Diacylglycerol pyrophostatase (n-C16:0) (EC 3.6.1.26), no gene assigned.
- CDP-1,2-dihexadecanoylglycerol + Glycerol 3-phosphate => CMP + H+ + Phosphatidylglycerophosphate (dihexadecanoyl, n-C16:0) in the cytosol. Phosphatidylglycerol synthase (n-C16:0) (EC 2.7.8.5), encoded by k141_22_146 or k141_27_58.
- H2O + Phosphatidylglycerophosphate (dihexadecanoyl, n-C16:0) => Phosphatidylglycerol (dihexadecanoyl, n-C16:0) + Phosphate in the cytosol. Phosphatidylglycerol phosphate phosphatase (n-C16:0) (EC 3.1.3.27), encoded by k141_36_37.
- 1,2-Diacyl-sn-glycerol (dihexadec-9-enoyl, n-C16:1) + ATP => ADP + H+ + 1,2-dihexadec-9-enoyl-sn-glycerol 3-phosphate in the cytosol. Diacylglycerol kinase (n-C16:1), no gene assigned.
- CTP + H+ + 1,2-dihexadec-9-enoyl-sn-glycerol 3-phosphate => CDP-1,2-dihexadec-9-enoylglycerol + Diphosphate in the cytosol. CDP-diacylglycerol synthetase (n-C16:1) (EC 2.7.7.41), encoded by k141_22_135.
- CDP-1,2-dihexadec-9-enoylglycerol + Glycerol 3-phosphate => CMP + H+ + Phosphatidylglycerophosphate (dihexadec-9-enoyl, n-C16:1) in the cytosol. Phosphatidylglycerol synthase (n-C16:1) (EC 2.7.8.5), encoded by k141_22_146 or k141_27_58.
- 1,2-Diacyl-sn-glycerol (dioctadecanoyl, n-C18:0) + ATP => ADP + H+ + 1,2-dioctadecanoyl-sn-glycerol 3-phosphate in the cytosol. Diacylglycerol kinase (n-C18:0), no gene assigned.
- CTP + H+ + 1,2-dioctadecanoyl-sn-glycerol 3-phosphate => CDP-1,2-dioctadecanoylglycerol + Diphosphate in the cytosol. CDP-diacylglycerol synthetase (n-C18:0) (EC 2.7.7.41), encoded by k141_22_135.
- CDP-1,2-dioctadecanoylglycerol + Glycerol 3-phosphate => CMP + H+ + Phosphatidylglycerophosphate (dioctadecanoyl, n-C18:0) in the cytosol. Phosphatidylglycerol synthase (n-C18:0) (EC 2.7.8.5), encoded by k141_22_146 or k141_27_58.
- 1,2-Diacyl-sn-glycerol (dioctadec-11-enoyl, n-C18:1) + ATP => ADP + H+ + 1,2-dioctadec-11-enoyl-sn-glycerol 3-phosphate in the cytosol. Diacylglycerol kinase (n-C18:1), no gene assigned.
- CTP + H+ + 1,2-dioctadec-11-enoyl-sn-glycerol 3-phosphate => CDP-1,2-dioctadec-11-enoylglycerol + Diphosphate in the cytosol. CDP-diacylglycerol synthetase (n-C18:1) (EC 2.7.7.41), encoded by k141_22_135.
- CDP-1,2-dioctadec-11-enoylglycerol + Glycerol 3-phosphate => CMP + H+ + Phosphatidylglycerophosphate (dioctadec-11-enoyl, n-C18:1) in the cytosol. Phosphatidylglycerol synthase (n-C18:1) (EC 2.7.8.5), encoded by k141_22_146 or k141_27_58.
- Dihydroxyacetone phosphate + H+ + Nicotinamide adenine dinucleotide - reduced <=> Glycerol 3-phosphate + Nicotinamide adenine dinucleotide in the cytosol. Glycerol 3 phosphate dehydrogenase  NAD (EC 1.1.1.8, 1.1.1.94), encoded by k141_37_219.
- Dodecanoyl-ACP (n-C12:0ACP) + Glycerol 3-phosphate => 1-dodecanoyl-sn-glycerol 3-phosphate + Acyl carrier protein in the cytosol. Glycerol-3-phosphate acyltransferase (C12:0) (EC 2.3.1.15), no gene assigned.
- 1-dodecanoyl-sn-glycerol 3-phosphate + Dodecanoyl-ACP (n-C12:0ACP) => Acyl carrier protein + 1,2-didodecanoyl-sn-glycerol 3-phosphate in the cytosol. 1-tetradecanoyl-sn-glycerol 3-phosphate O-acyltransferase (n-C12:0) (EC 2.3.1.51), encoded by k141_27_47.
- CTP + H+ + 1,2-didodecanoyl-sn-glycerol 3-phosphate => CDP-1,2-didodecanoylglycerol + Diphosphate in the cytosol. CDP-diacylglycerol synthetase (n-C12:0) (EC 2.7.7.41), encoded by k141_22_135.
- CDP-1,2-didodecanoylglycerol + Glycerol 3-phosphate => CMP + H+ + Phosphatidylglycerophosphate (didodecanoyl, n-C12:0) in the cytosol. Phosphatidylglycerol synthase (n-C12:0) (EC 2.7.8.5), encoded by k141_22_146 or k141_27_58.
- Glycerol 3-phosphate + Cis-tetradec-7-enoyl-[acyl-carrier protein] (n-C14:1) => 1-tetradec-7-enoyl-sn-glycerol 3-phosphate + Acyl carrier protein in the cytosol. Glycerol-3-phosphate acyltransferase (C14:1) (EC 2.3.1.15), no gene assigned.
- 1-tetradec-7-enoyl-sn-glycerol 3-phosphate + Cis-tetradec-7-enoyl-[acyl-carrier protein] (n-C14:1) => Acyl carrier protein + 1,2-ditetradec-7-enoyl-sn-glycerol 3-phosphate in the cytosol. 1-tetradec-7-enoyl-sn-glycerol 3-phosphate O-acyltransferase (n-C14:1) (EC 2.3.1.51), encoded by k141_27_47.
- Glycerol 3-phosphate + Cis-hexadec-9-enoyl-[acyl-carrier protein] (n-C16:1) => 1-hexadec-9-enoyl-sn-glycerol 3-phosphate + Acyl carrier protein in the cytosol. Glycerol-3-phosphate acyltransferase (C16:1) (EC 2.3.1.15), no gene assigned.
- 1-hexadec-9-enoyl-sn-glycerol 3-phosphate + Cis-hexadec-9-enoyl-[acyl-carrier protein] (n-C16:1) => Acyl carrier protein + 1,2-dihexadec-9-enoyl-sn-glycerol 3-phosphate in the cytosol. 1-hexadec-7-enoyl-sn-glycerol 3-phosphate O-acyltransferase (n-C16:1) (EC 2.3.1.51), encoded by k141_27_47.
- Sn-Glycero-3-phosphocholine + H2O => Choline + Glycerol 3-phosphate + H+ in the cytosol. Glycerophosphodiester phosphodiesterase (Glycerophosphocholine) (EC 3.1.4.2, 3.1.4.46), encoded by k141_37_160.
- Sn-Glycero-3-phosphoethanolamine + H2O => Ethanolamine + Glycerol 3-phosphate + H+ in the cytosol. Glycerophosphodiester phosphodiesterase (Glycerophosphoethanolamine) (EC 3.1.4.2, 3.1.4.46), encoded by k141_37_160.
- Sn-Glycero-3-phospho-1-inositol + H2O => Glycerol 3-phosphate + H+ + Myo-Inositol in the cytosol. Glycerophosphodiester phosphodiesterase (Glycerophosphoinositol) (EC 3.1.4.44), encoded by k141_37_160.
- 2-Acyl-sn-glycero-3-phosphoglycerol (n-C14:1) + H2O => Glycerophosphoglycerol + H+ + Tetradecenoate (n-C14:1) in the cytosol. Lysophospholipase L2 (2-acylglycerophosphoglycerol, n-C14:1), no gene assigned.
- Glycerophosphoglycerol + H2O => Glycerol 3-phosphate + Glycerol + H+ in the cytosol. Glycerophosphodiester phosphodiesterase (Glycerophosphoglycerol) (EC 3.1.4.46), encoded by k141_37_160.
- 2-Acyl-sn-glycero-3-phosphoethanolamine (n-C14:1) + ATP + Tetradecenoate (n-C14:1) => AMP + Phosphatidylethanolamine (ditetradec-7-enoyl, n-C14:1) + Diphosphate in the cytosol. 2-acyl-glycerophospho-ethanolamine acyltransferase (n-C14:1), encoded by k141_32_89.
- 2-Acyl-sn-glycero-3-phosphoglycerol (n-C14:1) + ATP + Tetradecenoate (n-C14:1) => AMP + Phosphatidylglycerol (ditetradec-7-enoyl, n-C14:1) + Diphosphate in the cytosol. 2-acyl-glycerophospho-glycerol acyltransferase (n-C14:1), encoded by k141_32_89.
- 2-Acyl-sn-glycero-3-phosphoglycerol (n-C16:1) + H2O => Glycerophosphoglycerol + H+ + Hexadecenoate (n-C16:1) in the cytosol. Lysophospholipase L2 (2-acylglycerophosphoglycerol, n-C16:1), no gene assigned.
- 2-Acyl-sn-glycero-3-phosphoethanolamine (n-C16:1) + ATP + Hexadecenoate (n-C16:1) => AMP + Phosphatidylethanolamine (dihexadec-9enoyl, n-C16:1) + Diphosphate in the cytosol. 2-acyl-glycerophospho-ethanolamine acyltransferase (n-C16:1), encoded by k141_32_89.
- 2-Acyl-sn-glycero-3-phosphoglycerol (n-C16:1) + ATP + Hexadecenoate (n-C16:1) => AMP + Phosphatidylglycerol (dihexadec-9-enoyl, n-C16:1) + Diphosphate in the cytosol. 2-acyl-glycerophospho-glycerol acyltransferase (n-C16:1), encoded by k141_32_89.
- H2O + 1,2-ditetradec-7-enoyl-sn-glycerol 3-phosphate => 1,2-Diacyl-sn-glycerol (ditetradec-7-enoyl, n-C14:1) + Phosphate in the periplasm. Phosphatidate phosphatase (periplasmic, n-C14:1), no gene assigned.
- H2O + 1,2-dihexadecanoyl-sn-glycerol 3-phosphate => 1,2-Diacyl-sn-glycerol (dihexadecanoyl, n-C16:0) + Phosphate in the periplasm. Phosphatidate phosphatase (periplasmic, n-C16:0) (EC 3.1.3.4), no gene assigned.
- H2O + 1,2-dihexadec-9-enoyl-sn-glycerol 3-phosphate => 1,2-Diacyl-sn-glycerol (dihexadec-9-enoyl, n-C16:1) + Phosphate in the periplasm. Phosphatidate phosphatase (periplasmic, n-C16:1), no gene assigned.
- H2O + Phosphatidylglycerophosphate (didodecanoyl, n-C12:0) => Phosphatidylglycerol (didodecanoyl, n-C12:0) + Phosphate in the periplasm. Phosphatidylglycerol phosphate phosphatase (periplasm, n-C14:0) (EC 3.1.3.27), no gene assigned.
- H2O + Phosphatidylglycerol (didodecanoyl, n-C12:0) => 2-Acyl-sn-glycero-3-phosphoglycerol (n-C12:0) + Dodecanoate (n-C12:0) + H+ in the periplasm. Phospholipase A1 (phosphatidylglycerol, n-C12:0) (periplasm), no gene assigned.
- H2O + Phosphatidylglycerol (didodecanoyl, n-C12:0) => 1-Acyl-sn-glycero-3-phosphoglycerol (n-C12:0) + Dodecanoate (n-C12:0) + H+ in the periplasm. Phospholipase A2 (phosphatidylglycerol, n-C12:0) (periplasm), no gene assigned.
- 1-Acyl-sn-glycero-3-phosphoglycerol (n-C12:0) + H2O => Dodecanoate (n-C12:0) + Glycerophosphoglycerol + H+ in the periplasm. Lysophospholipase L1 (2-acylglycerophosphoglycerol, n-C12:0) (periplasm), no gene assigned.
- H2O + Phosphatidylglycerophosphate (ditetradecanoyl, n-C14:0) => Phosphatidylglycerol (ditetradecanoyl, n-C14:0) + Phosphate in the periplasm. Phosphatidylglycerol phosphate phosphatase (periplasm, n-C14:0), no gene assigned.
- 2 Phosphatidylglycerol (ditetradecanoyl, n-C14:0) <=> Cardiolipin (tetratetradecanoyl, n-C14:0) + Glycerol in the periplasm. Cardiolipin synthase (periplasmic, n-C14:0), no gene assigned.
- Cardiolipin (tetratetradecanoyl, n-C14:0) + H2O => H+ + 1,2-ditetradecanoyl-sn-glycerol 3-phosphate + Phosphatidylglycerol (ditetradecanoyl, n-C14:0) in the periplasm. Cardiolipin hydrolase (periplasm, n-C14:0), no gene assigned.
- H2O + 1,2-ditetradecanoyl-sn-glycerol 3-phosphate => 1,2-Diacyl-sn-glycerol (ditetradecanoyl, n-C14:0) + Phosphate in the periplasm. Phosphatidate phosphatase (periplasmic, n-C14:0), no gene assigned.
- H2O + Phosphatidylglycerol (ditetradecanoyl, n-C14:0) => 2-Acyl-sn-glycero-3-phosphoglycerol (n-C14:0) + H+ + Tetradecanoate (n-C14:0) in the periplasm. Phospholipase A1 (phosphatidylglycerol, n-C14:0) (periplasm), no gene assigned.
- 2 Phosphatidylglycerol (dioctadecanoyl, n-C18:0) <=> Cardiolipin (tetraoctadecanoyl, n-C18:0) + Glycerol in the periplasm. Cardiolipin synthase (periplasmic, n-C18:0), no gene assigned.
- Cardiolipin (tetraoctadecanoyl, n-C18:0) + H2O => H+ + 1,2-dioctadecanoyl-sn-glycerol 3-phosphate + Phosphatidylglycerol (dioctadecanoyl, n-C18:0) in the periplasm. Cardiolipin hydrolase (periplasm, n-C18:0), no gene assigned.
- H2O + 1,2-dioctadecanoyl-sn-glycerol 3-phosphate => 1,2-Diacyl-sn-glycerol (dioctadecanoyl, n-C18:0) + Phosphate in the periplasm. Phosphatidate phosphatase (periplasmic, n-C18:0), no gene assigned.
- H2O + Phosphatidylglycerol (dioctadecanoyl, n-C18:0) => 2-Acyl-sn-glycero-3-phosphoglycerol (n-C18:0) + H+ + Octadecanoate (n-C18:0) in the periplasm. Phospholipase A1 (phosphatidylglycerol, n-C18:0) (periplasm), no gene assigned.
- 2 Phosphatidylglycerol (dioctadec-11-enoyl, n-C18:1) <=> Cardiolipin (tetraoctadec-11-enoyl, n-C18:1) + Glycerol in the periplasm. Cardiolipin synthase (periplasmic, n-C18:1), no gene assigned.
- Cardiolipin (tetraoctadec-11-enoyl, n-C18:1) + H2O => H+ + 1,2-dioctadec-11-enoyl-sn-glycerol 3-phosphate + Phosphatidylglycerol (dioctadec-11-enoyl, n-C18:1) in the periplasm. Cardiolipin hydrolase (periplasm, n-C18:1), no gene assigned.
- H2O + 1,2-dioctadec-11-enoyl-sn-glycerol 3-phosphate => 1,2-Diacyl-sn-glycerol (dioctadec-11-enoyl, n-C18:1) + Phosphate in the periplasm. Phosphatidate phosphatase (periplasmic, n-C18:1), no gene assigned.
- H2O + Phosphatidylglycerol (dioctadec-11-enoyl, n-C18:1) => 2-Acyl-sn-glycero-3-phosphoglycerol (n-C18:1) + H+ + Octadecenoate (n-C18:1) in the periplasm. Phospholipase A1 (phosphatidylglycerol, n-C18:1) (periplasm), no gene assigned.
- H2O + Phosphatidylglycerophosphate (ditetradec-7-enoyl, n-C14:1) => Phosphatidylglycerol (ditetradec-7-enoyl, n-C14:1) + Phosphate in the periplasm. Phosphatidylglycerol phosphate phosphatase (periplasm, n-C14:1), no gene assigned.
- H2O + Phosphatidylglycerol (ditetradec-7-enoyl, n-C14:1) => 2-Acyl-sn-glycero-3-phosphoglycerol (n-C14:1) + H+ + Tetradecenoate (n-C14:1) in the periplasm. Phospholipase A1 (phosphatidylglycerol, n-C14:1) (periplasm), no gene assigned.
- H2O + Phosphatidylglycerophosphate (dihexadecanoyl, n-C16:0) => Phosphatidylglycerol (dihexadecanoyl, n-C16:0) + Phosphate in the periplasm. Phosphatidylglycerol phosphate phosphatase (periplasm, n-C16:0) (EC 3.1.3.27), no gene assigned.
- H2O + Phosphatidylglycerol (dihexadecanoyl, n-C16:0) => 2-Acyl-sn-glycero-3-phosphoglycerol (n-C16:0) + H+ + Hexadecanoate (n-C16:0) in the periplasm. Phospholipase A1 (phosphatidylglycerol, n-C16:0) (periplasm), no gene assigned.
- H2O + Phosphatidylglycerophosphate (dihexadec-9-enoyl, n-C16:1) => Phosphatidylglycerol (dihexadec-9-enoyl, n-C16:1) + Phosphate in the periplasm. Phosphatidylglycerol phosphate phosphatase (periplasm, n-C16:1) (EC 3.1.3.27), no gene assigned.
- H2O + Phosphatidylglycerol (dihexadec-9-enoyl, n-C16:1) => 2-Acyl-sn-glycero-3-phosphoglycerol (n-C16:1) + H+ + Hexadecenoate (n-C16:1) in the periplasm. Phospholipase A1 (phosphatidylglycerol, n-C16:1) (periplasm), no gene assigned.
- H2O + Phosphatidylglycerophosphate (dioctadecanoyl, n-C18:0) => Phosphatidylglycerol (dioctadecanoyl, n-C18:0) + Phosphate in the periplasm. Phosphatidylglycerol phosphate phosphatase (periplasm, n-C18:0) (EC 3.1.3.27), no gene assigned.
- H2O + Phosphatidylglycerophosphate (dioctadec-11-enoyl, n-C18:1) => Phosphatidylglycerol (dioctadec-11-enoyl, n-C18:1) + Phosphate in the periplasm. Phosphatidylglycerol phosphate phosphatase (periplasm, n-C18:1) (EC 3.1.3.27), no gene assigned.
- H2O + Phosphatidylethanolamine (didodecanoyl, n-C12:0) => 2-Acyl-sn-glycero-3-phosphoethanolamine (n-C12:0) + Dodecanoate (n-C12:0) + H+ in the periplasm. Phospholipase A1 (phosphatidylethanolamine, n-C12:0) (periplasm), no gene assigned.
- H2O + Phosphatidylethanolamine (ditetradecanoyl, n-C14:0) => 2-Acyl-sn-glycero-3-phosphoethanolamine (n-C14:0) + H+ + Tetradecanoate (n-C14:0) in the periplasm. Phospholipase A1 (phosphatidylethanolamine, n-C14:0) (periplasm), no gene assigned.
- H2O + Phosphatidylethanolamine (ditetradec-7-enoyl, n-C14:1) => 2-Acyl-sn-glycero-3-phosphoethanolamine (n-C14:1) + H+ + Tetradecenoate (n-C14:1) in the periplasm. Phospholipase A1 (phosphatidylethanolamine, n-C14:1) (periplasm), no gene assigned.
- H2O + Phosphatidylethanolamine (dihexadecanoyl, n-C16:0) => 2-Acyl-sn-glycero-3-phosphoethanolamine (n-C16:0) + H+ + Hexadecanoate (n-C16:0) in the periplasm. Phospholipase A1 (phosphatidylethanolamine, n-C16:0) (periplasm) (EC 3.1.1.32), no gene assigned.
- H2O + Phosphatidylethanolamine (dihexadec-9enoyl, n-C16:1) => 2-Acyl-sn-glycero-3-phosphoethanolamine (n-C16:1) + H+ + Hexadecenoate (n-C16:1) in the periplasm. Phospholipase A1 (phosphatidylethanolamine, n-C16:1) (periplasm), no gene assigned.
- H2O + Phosphatidylethanolamine (dioctadecanoyl, n-C18:0) => 2-Acyl-sn-glycero-3-phosphoethanolamine (n-C18:0) + H+ + Octadecanoate (n-C18:0) in the periplasm. Phospholipase A1 (phosphatidylethanolamine, n-C18:0) (periplasm) (EC 3.1.1.32), no gene assigned.
- H2O + Phosphatidylethanolamine (dioctadec-11-enoyl, n-C18:1) => 2-Acyl-sn-glycero-3-phosphoethanolamine (n-C18:1) + H+ + Octadecenoate (n-C18:1) in the periplasm. Phospholipase A1 (phosphatidylethanolamine, n-C18:1) (periplasm), no gene assigned.
- H2O + 1,2-didodecanoyl-sn-glycerol 3-phosphate => 1-dodecanoyl-sn-glycerol 3-phosphate + Dodecanoate (n-C12:0) + H+ in the periplasm. Phospholipase A2 (phosphatidate, n-C12:0) (periplasm) (EC 3.1.1.4), no gene assigned.
- 1-dodecanoyl-sn-glycerol 3-phosphate + H2O => Dodecanoate (n-C12:0) + Glycerol 3-phosphate + H+ in the periplasm. Lysophospholipase L1 (2-acylglycerophosphotidate, n-C12:0) (periplasm) (EC 3.1.1.5), no gene assigned.